Lysine biosynthesis in Leptospira interrogans serovar Hardjo-prajitno
Subsystem of 38347.3 (emmamglass/PATHGENN), a genome-scale metabolic model of Leptospira interrogans serovar Hardjo-prajitno. It holds 10 reactions and 13 genes.
The model file names no subsystems; reactions are grouped by the subsystem or pathway that their identifiers have in BiGG, VMH, KEGG or MetaCyc, so a group may be only a fragment of its pathway.
Gene identifiers with a prefix, such as whe:EFA59_08055, appear to be sequence matches in KEGG and can belong to other species.

1. N-Succinyl-LL-2,6-diaminoheptanedioate amidohydrolase (rxn01973_c), EC 3.5.1.18
   N-Succinyl-L-2,6-diaminopimelate + H2O <-> LL-2,6-Diaminopimelate + Succinate  (cytosol)
   Genes: whe:EFA59_08055

2. DAPE (rxn27789_c), EC 5.1.1.7
   LL-2,6-Diaminopimelate <-> meso-2,6-Diaminopimelate  (cytosol)
   Genes: lic:LIC_10074

3. Udp-N-Acetylmuramoyl-L-Alanyl-D-Glutamate:(L)-Meso-2,6-Diaminoheptanedioate Gamma-Ligase (Adp-Forming) (rxn02011_c), EC 6.3.2.13
   ATP + meso-2,6-Diaminopimelate + UDP-N-acetylmuramoyl-L-alanyl-D-glutamate -> UDP-N-acetylmuramoyl-L-alanyl-D-gamma-glutamyl-meso-2-6-diaminopimelate + ADP + Phosphate + H+  (cytosol)
   Genes: lil:LA_2047

4. UDP-N-acetylmuramoyl-L-alanyl-D-glutamyl-meso-2,6-diaminopimeloyl-D-alanyl-D-alanine synthetase (rxn13914_c), EC 6.3.2.10, 6.3.2.15
   Ala-Ala + UDP-N-acetylmuramoyl-L-alanyl-D-gamma-glutamyl-meso-2-6-diaminopimelate + ATP <-> ADP + Phosphate + H+ + UDP-N-acetylmuramoyl-L-alanyl-D-glutamyl-6-carboxy-L-lysyl-D-alanyl- D-alanine  (cytosol)
   Genes: lil:LA_1464 or slac:SKTS_14590 or net:Neut_0908 or dsf:UWK_01734 or hmo:HM1_1592

5. DAP-decarboxylase (rxn27788_c), EC 4.1.1.20
   H+ + meso-2,6-Diaminopimelate -> CO2 + L-Lysine  (cytosol)
   Genes: lil:LA_1047

6. N6-(L-1,3-Dicarboxypropyl)-L-Lysine:Nad+ Oxidoreductase (L-Lysine-Forming) (rxn00510_c), EC 1.5.1.7
   Saccharopine + H2O + NAD <-> NADH + 2-Oxoglutarate + L-Lysine + H+  (cytosol)
   Genes: dol:Dole_2976

7. N-Succinyl-L-2,6-Diaminoheptanedioate:2-Oxoglutarate Amino-Transferase (rxn03087_c), EC 2.6.1.17
   N-Succinyl-L-2,6-diaminopimelate + 2-Oxoglutarate <-> N-Succinyl-L-2-amino-6-oxopimelate + L-Glutamate  (cytosol)
   Genes: lil:LA_2153

8. Ll-Dap Aminotransferase (rxn24414_c), EC 2.6.1.83
   2-Oxoglutarate + LL-2,6-Diaminopimelate -> H2O + L-Glutamate + H+ + tetrahydrodipicolinate  (cytosol)
   Genes: lic:LIC_12841

9. (S)-2,3,4,5-tetrahydropyridine-2,6-dicarboxylate:NAD(P)+ oxidoreductase (rxn27816_c), EC 1.3.1.26
   tetrahydrodipicolinate + NAD <-> Dihydrodipicolinate + NADH + H+  (cytosol)
   Genes: lil:LA_3305

10. (S)-2,3,4,5-tetrahydropyridine-2,6-dicarboxylate:NAD(P)+ oxidoreductase (rxn27815_c), EC 1.3.1.26
   NADP + tetrahydrodipicolinate <-> NADPH + H+ + Dihydrodipicolinate  (cytosol)
   Genes: lil:LA_3305